Pathway: Selenocompound metabolism - Streptococcus pneumoniae SPN034156 (serotype 3)
KEGG pathway spne00450
Organism: Streptococcus pneumoniae SPN034156 (serotype 3) (Prokaryotes > Bacteria > Bacilli > Streptococcus)
Derived from the reference map by orthology, which does not show that the pathway is active here.
Class: Metabolism > Metabolism of other amino acids

Reactions
* L-Selenocysteine => L-Alanine + Hydrogen selenide. L-Selenocysteine + Reduced acceptor <=> Hydrogen selenide + L-Alanine + Acceptor (R03599, EC 4.4.1.16). Catalysed by cysteine desulfurase / selenocysteine lyase: csdB (SPN034156_18270).
* L-Selenocysteine => L-Selenocystathionine. O-Phosphorylhomoserine + L-Selenocysteine <=> L-Selenocystathionine + Orthophosphate (R04944, EC 2.5.1.48). Catalysed by cystathionine gamma-synthase: SPN034156_04250.
* L-Selenocystathionine => Selenohomocysteine. L-Selenocystathionine + H2O <=> Selenohomocysteine + Ammonia + Pyruvate (R04941, EC 4.4.1.13). Catalysed by cysteine-S-conjugate beta-lyase: SPN034156_04240.
* Selenohomocysteine => L-Selenomethionine. Selenohomocysteine + 5-Methyltetrahydropteroyltri-L-glutamate <=> L-Selenomethionine + Tetrahydropteroyltri-L-glutamate (R09365, EC 2.1.1.14). Catalysed by 5-methyltetrahydropteroyltriglutamate--homocysteine methyltransferase: metE (SPN034156_15870).
* L-Selenomethionine => Selenomethionyl-tRNA(Met). ATP + L-Selenomethionine + tRNA(Met) <=> AMP + Diphosphate + Selenomethionyl-tRNA(Met) (R04773, EC 6.1.1.10). Catalysed by methionyl-tRNA synthetase: metG (SPN034156_17620).
* L-Selenocysteine => L-Selenocystathionine. O-Succinyl-L-homoserine + L-Selenocysteine <=> L-Selenocystathionine + Succinate (R04946, EC 2.5.1.48). Catalysed by cystathionine gamma-synthase: SPN034156_04250.
* Selenite => Hydrogen selenide. Hydrogen selenide + 3 NADP+ + 3 H2O <=> Selenite + 3 NADPH + 5 H+ (R03596, EC 1.8.1.9). Catalysed by thioredoxin reductase (NADPH): SPN034156_03690.
* Methylselenic acid => Methaneselenol. 2 NADPH + 2 H+ + Methylselenic acid <=> 2 NADP+ + 2 H2O + Methaneselenol (R09372, EC 1.8.1.9). Catalysed by thioredoxin reductase (NADPH): SPN034156_03690.
